One subsystem of iYL1228 strain model KP12772, a genome-scale metabolic model of Klebsiella pneumoniae strain KP12772: 12 reactions and 11 genes.

reaction | equation | compartment | EC | gene rule | PMID
D-serine dehydrogenase | NADP+ + D-Serine ⇌ 2-Aminomalonate semialdehyde + H+ + NADPH | cytosol | - | ydfG [KPN_01590] | -
L-serine dehydrogenase | NADP+ + L-Serine ⇌ 2-Aminomalonate semialdehyde + H+ + NADPH | cytosol | 1.1.1.276 | ydfG [KPN_01590] | -
Glycerate kinase | ATP C10H12N5O13P3 + (R)-Glycerate → D-Glycerate 2-phosphate + ADP C10H12N5O10P2 + H+ | cytosol | 2.7.1.165, 2.7.1.31 | garK [KPN_03536] | -
N-methyltryptophan oxidase | N-Methyltryptophan + H2O + O2 → Formaldehyde + Hydrogen peroxide + L-Tryptophan | cytosol | 1.5.3.2 | solA [KPN_01071] | -
Phosphoglycerate dehydrogenase | 3-Phospho-D-glycerate + NAD+ → 3-Phosphohydroxypyruvate + H+ + NADH | cytosol | 1.1.1.95 | serA [KPN_03348] | -
Phosphoserine transaminase | 3-Phosphohydroxypyruvate + L-Glutamate → 2-Oxoglutarate + O-Phospho-L-serine | cytosol | 2.6.1.52 | serC [KPN_00935] | -
Phosphoserine phosphatase (L-serine) | H2O + O-Phospho-L-serine → Phosphate + L-Serine | cytosol | 3.1.3.3 | serB [KPN_04843] | -
L-serine deaminase | L-Serine → Ammonium + Pyruvate | cytosol | 4.3.1.15, 4.3.1.17, 4.3.1.19 | sdaB [KPN_03140] and sdaA [KPN_02330] | -
Phospho-L-serine phosphatase (periplasmic) | H2O + O-Phospho-L-serine → Phosphate + L-Serine | periplasm | 3.1.3.3 | aphA [KPN_04442] | -
Sarcosine oxidase | H2O + O2 + Sarcosine C3H7NO2 → Formaldehyde + Glycine + Hydrogen peroxide | cytosol | 1.5.3.1 | solA [KPN_01071] | -
Glycine C-acetyltransferase | Acetyl-CoA + Glycine ⇌ L-2-Amino-3-oxobutanoate + CoA | cytosol | 2.3.1.29, 2.3.1.37 | kbl [KPN_03962] | -
D-serine deaminase | D-Serine → Ammonium + Pyruvate | cytosol | 4.3.1.18 | dsdA [KPN_04081] | -

Genes: ydfG, kbl, garK, solA, serA, serC, serB, aphA, dsdA, sdaB, sdaA

Subsystem: Glycine and Serine Metabolism